Valine, leucine and isoleucine degradation in Xenorhabdus doucetiae
Subsystem of KBase model GCF_000968195.1, a genome-scale metabolic model of Xenorhabdus doucetiae. It holds 8 reactions and 8 genes.
The model file names no subsystems; reactions are grouped by the subsystem or pathway that their identifiers have in BiGG, VMH, KEGG or MetaCyc, so a group may be only a fragment of its pathway.

- NAD + 2-methyl-3-hydroxy-butyryl-CoA ⇌ NADH + H+ + 2-Methylacetoacetyl-CoA in the cytosol. (2S,3S)-3-hydroxy-2-methylbutanoyl-CoA:NAD+ oxidoreductase (EC 1.1.1.178, 1.1.1.35), encoded by XDD1_RS12105 and XDD1_RS14715. KEGG R04203.
- Acetyl-CoA + Propionyl-CoA ⇌ CoA + 2-Methylacetoacetyl-CoA in the cytosol. acetyl-CoA:propanoyl-CoA 2-C-acetyltransferase (EC 2.3.1.16, 2.3.1.9), encoded by XDD1_RS12100 and XDD1_RS14720 and XDD1_RS18140. KEGG R00927.
- 2-Oxoglutarate + L-Isoleucine ⇌ L-Glutamate + 3MOP in the cytosol. L-Isoleucine:2-oxoglutarate aminotransferase (EC 2.6.1.42), encoded by XDD1_RS01585. KEGG R02199.
- 2-Oxoglutarate + L-Valine ⇌ L-Glutamate + 3-Methyl-2-oxobutanoate in the cytosol. L-Valine:2-oxoglutarate aminotransferase (EC 2.6.1.42, 2.6.1.6), encoded by XDD1_RS01585. KEGG R01214.
- 2-Oxoglutarate + L-Leucine ⇌ L-Glutamate + 4MOP in the cytosol. L-Leucine:2-oxoglutarate aminotransferase (EC 2.6.1.42, 2.6.1.6, 2.6.1.67), encoded by XDD1_RS01585. KEGG R01090.
- H2O + Methacrylyl-CoA ⇌ (S)-3-Hydroxyisobutyryl-CoA in the cytosol. (S)-3-Hydroxyisobutyryl-CoA hydro-lyase (EC 4.2.1.17), encoded by XDD1_RS12105 and XDD1_RS14715 and XDD1_RS18125. KEGG R04224.
- 2-methyl-3-hydroxy-butyryl-CoA ⇌ H2O + Tiglyl-CoA in the cytosol. (2S,3S)-3-Hydroxy-2-methylbutanoyl-CoA hydro-liase (EC 4.2.1.17), encoded by XDD1_RS14715 and XDD1_RS12105 and XDD1_RS18125. KEGG R04204.
- L-Alanine + 3-Oxo-2-methylpropanoate ⇌ Pyruvate + L-3-Amino-isobutyrate in the cytosol. L-Alanine:3-oxopropanoate aminotransferase (EC 2.6.1.18), encoded by XDD1_RS09935. KEGG R04187.

Genes: XDD1_RS12105, XDD1_RS14715, XDD1_RS01585, XDD1_RS18125, XDD1_RS09935, XDD1_RS12100, XDD1_RS14720, XDD1_RS18140